retinoate biosynthesis I in Isoalcanivorax pacificus
Subsystem of Alcanivorax-pacificus (paromita98/RECONSTRUCTION-OF-GENOME-SCALE-METABOLIC-MODEL), a genome-scale metabolic model of Isoalcanivorax pacificus. It holds 3 reactions and 4 genes.

1. Retinol:NAD+ oxidoreductase, EC 1.1.1.1
   NAD + Retinol ⇌ H+ + Retinal + NADH  (cytosol)

2. retinal:NAD+ oxidoreductase, EC 1.2.1.36
   H2O + Retinal + NAD ⇌ 2 H+ + NADH + Tretin M  (cytosol)
   Genes: NZ_CP004387_1_1556280_1557737 or NZ_CP004387_1_1605592_1607118 or NZ_CP004387_1_732242_733525 or NZ_CP004387_1_773321_771885

3. retinal:NAD+ oxidoreductase, EC 1.2.1.36
   H2O + NAD + 9-cis-Retinal ⇌ 2 H+ + NADH + 9-cis-Retinoic acid  (cytosol)
   Genes: NZ_CP004387_1_1556280_1557737 or NZ_CP004387_1_1605592_1607118 or NZ_CP004387_1_732242_733525 or NZ_CP004387_1_773321_771885

Genes: NZ_CP004387_1_1556280_1557737, NZ_CP004387_1_1605592_1607118, NZ_CP004387_1_732242_733525, NZ_CP004387_1_773321_771885